Cardiolipin Biosynthesis CL(i-13:0/i-17:0/19:0/i-22:0) (SMP0456769)

Organism: Homo sapiens
Category: Metabolite Pathway / Metabolic

Description
Cardiolipin (CL) is an important component of the inner mitochondrial membrane where it constitutes about 20% of the total lipid composition. It is essential for the optimal function of numerous enzymes that are involved in mitochondrial energy metabolism (Wikipedia). Cardiolipin biosynthesis occurs mainly in the mitochondria, but there also exists an alternative synthesis route for CDP-diacylglycerol that takes place in the endoplasmic reticulum. This second route may supplement this pathway. All membrane-localized enzymes are coloured dark green in the image. First, dihydroxyacetone phosphate (or glycerone phosphate) from glycolysis is used by the cytosolic enzyme glycerol-3-phosphate dehydrogenase [NAD(+)] to synthesize sn-glycerol 3-phosphate. Second, the mitochondrial outer membrane enzyme glycerol-3-phosphate acyltransferase esterifies an acyl-group to the sn-1 position of sn-glycerol 3-phosphate to form 1-acyl-sn-glycerol 3-phosphate (lysophosphatidic acid or LPA). Third, the enzyme 1-acyl-sn-glycerol-3-phosphate acyltransferase converts LPA into phosphatidic acid (PA or 1,2-diacyl-sn-glycerol 3-phosphate) by esterifying an acyl-group to the sn-2 position of the glycerol backbone. PA is then transferred to the inner mitochondrial membrane to continue cardiolipin synthesis. Fourth, magnesium-dependent phosphatidate cytidylyltransferase catalyzes the conversion of PA into CDP-diacylglycerol. Fifth, CDP-diacylglycerol--glycerol-3-phosphate 3-phosphatidyltransferase synthesizes phosphatidylglycerophosphate (PGP). Sixth, phosphatidylglycerophosphatase and protein-tyrosine phosphatase dephosphorylates PGP to form phosphatidylglycerol (PG). Last, cardiolipin synthase catalyzes the synthesis of cardiolipin by transferring a phosphatidyl group from a second CDP-diacylglycerol to PG. It requires a divalent metal cation cofactor.

Reactions among these elements
1. Dihydroxyacetone phosphate + NADH => Glycerol 3-phosphate + NAD; catalysed by Glycerol-3-phosphate dehydrogenase [NAD(+)], cytoplasmic (GPD1)
2. Isotridecanoyl-CoA + Glycerol 3-phosphate => Coenzyme A + LysoPA(i-13:0/0:0); catalysed by Glycerol-3-phosphate acyltransferase (GPAM)
3. LysoPA(i-13:0/0:0) + Isoheptadecanoyl-CoA => PA(i-13:0/i-17:0) + Coenzyme A; catalysed by 1-Acyl-sn-glycerol-3-phosphate acyltransferase epsilon (AGPAT5)
4. Cytidine triphosphate + PA(i-13:0/i-17:0) => Pyrophosphate + CDP-DG(i-13:0/i-17:0); catalysed by Phosphatidate cytidylyltransferase 2 (CDS2)
5. CDP-DG(i-13:0/i-17:0) + Glycerol 3-phosphate => PGP(i-13:0/i-17:0) + Cytidine monophosphate; catalysed by CDP-diacylglycerol--glycerol-3-phosphate 3-phosphatidyltransferase, mitochondrial (PGS1)

Proteins
Glycerol-3-phosphate dehydrogenase [NAD(+)], cytoplasmic (GPD1, P21695); 1-Acyl-sn-glycerol-3-phosphate acyltransferase epsilon (AGPAT5, Q9NUQ2); Phosphatidate cytidylyltransferase 2 (CDS2, O95674); CDP-diacylglycerol--glycerol-3-phosphate 3-phosphatidyltransferase, mitochondrial (PGS1, Q32NB8); Phosphatidylglycerophosphatase and protein-tyrosine phosphatase 1 (PTPMT1, Q8WUK0); Cardiolipin synthase (CRLS1, Q9UJA2); Glycerol-3-phosphate acyltransferase

Genes in the diagram
GPAM

Metabolites
CDP-DG(i-13:0/i-17:0); Coenzyme A; Cytidine monophosphate; Cytidine triphosphate; Dihydroxyacetone phosphate; Glycerol 3-phosphate; Hydrogen Ion; Isoheptadecanoyl-CoA; Isotridecanoyl-CoA; LysoPA(i-13:0/0:0); NAD; NADH; PA(i-13:0/i-17:0); PG(16:0/16:0); PGP(i-13:0/i-17:0); Phosphate; Pyrophosphate; Water

References
PMID 16678169, PMID 21173190, PMID 22409430, PMID 18238778, PMID 24549054, PMID 7772607, PMID 14702039, PMID 17974005